Cardiolipin Biosynthesis CL(i-13:0/i-13:0/i-12:0/i-21:0) (SMP0057329, PW058250)

Organism: Homo sapiens
Category: Disease

Summary:
Cardiolipin (CL) is an important component of the inner mitochondrial membrane where it constitutes about 20% of the total lipid composition. It is essential for the optimal function of numerous enzymes that are involved in mitochondrial energy metabolism. (Wikipedia) Cardiolipin biosynthesis occurs mainly in the mitochondria, but there also exists an alternative synthesis route for CDP-diacylglycerol that takes place in the endoplasmic reticulum. This second route may supplement this pathway. All membrane-localized enzymes are coloured dark green in the image. First, dihydroxyacetone phosphate (or glycerone phosphate) from glycolysis is used by the cytosolic enzyme glycerol-3-phosphate dehydrogenase [NAD(+)] to synthesize sn-glycerol 3-phosphate. Second, the mitochondrial outer membrane enzyme glycerol-3-phosphate acyltransferase esterifies an acyl-group to the sn-1 position of sn-glycerol 3-phosphate to form 1-acyl-sn-glycerol 3-phosphate (lysophosphatidic acid or LPA). Third, the enzyme 1-acyl-sn-glycerol-3-phosphate acyltransferase converts LPA into phosphatidic acid (PA or 1,2-diacyl-sn-glycerol 3-phosphate) by esterifying an acyl-group to the sn-2 position of the glycerol backbone. PA is then transferred to the inner mitochondrial membrane to continue cardiolipin synthesis. Fourth, magnesium-dependent phosphatidate cytidylyltransferase catalyzes the conversion of PA into CDP-diacylglycerol. Fifth, CDP-diacylglycerol--glycerol-3-phosphate 3-phosphatidyltransferase synthesizes phosphatidylglycerophosphate (PGP). Sixth, phosphatidylglycerophosphatase and protein-tyrosine phosphatase dephosphorylates PGP to form phosphatidylglycerol (PG). Last, cardiolipin synthase catalyzes the synthesis of cardiolipin by transferring a phosphatidyl group from a second CDP-diacylglycerol to PG. It requires a divalent metal cation cofactor. Newly synthesized cardiolipins undergo remodeling, a process carried out by the enzyme tafazzin. A mutated tafazzin gene disrupts this post-synthetic remodeling and causes Barth syndrome (BTHS), an X-linked human disease (PMID: 16973164). BTHS patients seem to lack acyl specificity and consequently, many potential cardiolipin species can exist (PMID: 16226238).

Reactions and transport:
1. NADH + Dihydroxyacetone phosphate + Hydrogen Ion => NAD + Glycerol 3-phosphate; enzyme: Glycerol-3-phosphate dehydrogenase [NAD(+)], cytoplasmic (GPD1)
2. Isotridecanoyl-CoA + Glycerol 3-phosphate => Coenzyme A + LPA(i-13:0/0:0); enzyme: Glycerol-3-phosphate acyltransferase 1, mitochondrial (GPAM)
3. LPA(i-13:0/0:0) + Isotridecanoyl-CoA => Coenzyme A + PA(i-13:0/i-13:0); enzyme: 1-acyl-sn-glycerol-3-phosphate acyltransferase epsilon (AGPAT5)
4. Cytidine triphosphate + PA(i-13:0/i-13:0) => CDP-DG(i-13:0/i-13:0) + Pyrophosphate; enzyme: Phosphatidate cytidylyltransferase 2 (CDS2); EC 2.7.7.41
5. CDP-DG(i-13:0/i-13:0) + Glycerol 3-phosphate => Cytidine monophosphate + PGP(i-13:0/i-13:0); enzyme: CDP-diacylglycerol--glycerol-3-phosphate 3-phosphatidyltransferase, mitochondrial (PGS1); EC 2.7.8.5
6. Water + PGP(i-13:0/i-13:0) => Phosphate + PG(i-13:0/i-13:0); enzyme: Phosphatidylglycerophosphatase and protein-tyrosine phosphatase 1 (PTPMT1)
7. CDP-DG(i-12:0/i-21:0) + PG(i-13:0/i-13:0) => Cytidine monophosphate + CL(i-13:0/i-13:0/i-12:0/i-21:0); enzyme: Cardiolipin synthase (CRLS1)

Linked pathways:
Glycolysis via Dihydroxyacetone phosphate

Proteins:
Phosphatidate cytidylyltransferase 2 (CDS2, O95674); Cardiolipin synthase (CRLS1, Q9UJA2); CDP-diacylglycerol--glycerol-3-phosphate 3-phosphatidyltransferase, mitochondrial (PGS1, Q32NB8); Glycerol-3-phosphate acyltransferase 1, mitochondrial (GPAM, Q9HCL2); Glycerol-3-phosphate dehydrogenase [NAD(+)], cytoplasmic (GPD1, P21695); Phosphatidylglycerophosphatase and protein-tyrosine phosphatase 1 (PTPMT1, Q8WUK0); 1-acyl-sn-glycerol-3-phosphate acyltransferase epsilon (AGPAT5, Q9NUQ2)

Metabolites:
CDP-DG(i-12:0/i-21:0); CDP-DG(i-13:0/i-13:0); CL(i-13:0/i-13:0/i-12:0/i-21:0); Coenzyme A; Cytidine monophosphate; Cytidine triphosphate; Dihydroxyacetone phosphate; Glycerol 3-phosphate; Hydrogen Ion; Isotridecanoyl-CoA; LPA(i-13:0/0:0); NAD; NADH; PA(i-13:0/i-13:0); PG(i-13:0/i-13:0); PGP(i-13:0/i-13:0); Phosphate; Pyrophosphate; Water

References:
PMID 16678169, PMID 21173190, PMID 22409430, PMID 18238778, PMID 16460752, PMID 24549054, PMID 7772607, PMID 14702039, PMID 17974005